One subsystem of Lactobacillus rhamnosus LMS2-1 (Tjmoutinho/Lactobacillus), a genome-scale metabolic model of Lacticaseibacillus rhamnosus: 52 reactions and 39 genes.
The model file names no subsystems; reactions are grouped by the subsystem or pathway that their identifiers have in BiGG, VMH, KEGG or MetaCyc, so a group may be only a fragment of its pathway.

1. ATP phosphohydrolase (protein-secreting), EC 3.6.1.15, 3.6.1.3, 3.6.1.5
   H2O + ATP -> ADP + Phosphate + H+  (cytosol)
   Genes: 525361_._3_._peg_._1230 or 525361_._3_._peg_._2476

2. guanosine-3',5'-bis(diphosphate) 3'-diphosphohydrolase, EC 3.1.7.2
   H2O + Guanosine 3',5'-bis(diphosphate) -> PPi + GDP  (cytosol)
   Genes: 525361_._3_._peg_._516

3. ATP:AMP phosphotransferase, EC 2.7.4.3
   ATP + AMP + H+ <-> 2 ADP  (cytosol)
   Genes: 525361_._3_._peg_._2266

4. 2'-Deoxyguanosine 5'-triphosphate:oxydized-thioredoxin 2'-oxidoreductase, EC 1.17.4.2
   GTP + trdrd -> H2O + dGTP + trdox  (cytosol)
   Genes: 525361_._3_._peg_._1526

5. ATP:dGDP phosphotransferase, EC 2.7.4.6
   ATP + dGDP <-> ADP + dGTP  (cytosol)
   Genes: 525361_._3_._peg_._1844

6. ATP:deoxyguanosine 5'-phosphotransferase, EC 2.7.1.113
   ATP + Deoxyguanosine <-> ADP + H+ + dGMP  (cytosol)
   Genes: (525361_._3_._peg_._169 and 525361_._3_._peg_._169) or 525361_._3_._peg_._169

7. ATP:(d)GMP phosphotransferase, EC 2.7.4.12, 2.7.4.8
   ATP + H+ + dGMP <-> ADP + dGDP  (cytosol)
   Genes: 525361_._3_._peg_._615 or 525361_._3_._peg_._615

8. 5-phosphoribosylamine:diphosphate phospho-alpha-D-ribosyltransferase (glutamate-amidating), EC 2.4.2.14
   H2O + L-Glutamine + PRPP -> PPi + L-Glutamate + H+ + 5-Phosphoribosylamine  (cytosol)
   Genes: 525361_._3_._peg_._752 or 525361_._3_._peg_._1575

9. 5-Phospho-D-ribosylamine:glycine ligase (ADP-forming), EC 6.3.4.13
   ATP + Glycine + 5-Phosphoribosylamine -> ADP + Phosphate + H+ + GAR  (cytosol)
   Genes: 525361_._3_._peg_._748

10. 10-Formyltetrahydrofolate:5'-phosphoribosylglycinamide formyltransferase, EC 2.1.2.2
   10-Formyltetrahydrofolate + GAR <-> H+ + Tetrahydrofolate + N-Formyl-GAR  (cytosol)
   Genes: 525361_._3_._peg_._750 or 525361_._3_._peg_._750

11. 10-Formyltetrahydrofolate:5'-phosphoribosyl-5-amino-4-imidazolecarboxamide formyltransferase, EC 2.1.2.3
   10-Formyltetrahydrofolate + AICAR <-> Tetrahydrofolate + FAICAR  (cytosol)
   Genes: 525361_._3_._peg_._749 and 525361_._3_._peg_._749

12. IMP 1,2-hydrolase (decyclizing), EC 2.1.2.3, 3.5.4.10
   H2O + IMP <-> FAICAR  (cytosol)
   Genes: 525361_._3_._peg_._749 and 525361_._3_._peg_._749

13. 5'-Phosphoribosylformylglycinamide:L-glutamine amido-ligase (ADP-forming), EC 6.3.5.3
   H2O + ATP + L-Glutamine + N-Formyl-GAR -> ADP + Phosphate + L-Glutamate + H+ + 5'-Phosphoribosylformylglycinamidine  (cytosol)
   Genes: 525361_._3_._peg_._753 and 525361_._3_._peg_._754 and 525361_._3_._peg_._755

14. 2-(Formamido)-N1-(5-phosphoribosyl)acetamidine cyclo-ligase (ADP-forming), EC 6.3.3.1
   ATP + 5'-Phosphoribosylformylglycinamidine <-> ADP + Phosphate + H+ + AIR  (cytosol)
   Genes: 525361_._3_._peg_._751 or 525361_._3_._peg_._751

15. ATP:GDP phosphotransferase, EC 2.7.4.6
   ATP + GDP <-> ADP + GTP  (cytosol)
   Genes: 525361_._3_._peg_._1844

16. guanosine:phosphate alpha-D-ribosyltransferase, EC 2.4.2.1, 2.4.2.15
   Phosphate + Guanosine <-> Guanine + Ribose 1-phosphate  (cytosol)
   Genes: 525361_._3_._peg_._1766

17. GMP:diphosphate 5-phospho-alpha-D-ribosyltransferase, EC 2.4.2.22, 2.4.2.7, 2.4.2.8
   PRPP + Guanine -> PPi + H+ + GMP  (cytosol)
   Genes: 525361_._3_._peg_._1519

18. inosine-5'-phosphate:NADP+ oxidoreductase (aminating), EC 1.6.6.8, 1.7.1.7
   NADPH + 2 H+ + GMP -> NADP + NH3 + IMP  (cytosol)
   Genes: 525361_._3_._peg_._835

19. IMP:L-aspartate ligase (GDP-forming), EC 6.3.4.4
   GTP + L-Aspartate + IMP -> Phosphate + GDP + 2 H+ + Adenylosuccinate  (cytosol)
   Genes: 525361_._3_._peg_._1534

20. N6-(1,2-dicarboxyethyl)AMP AMP-lyase (fumarate-forming), EC 4.3.2.2
   Adenylosuccinate <-> AMP + Fumarate  (cytosol)
   Genes: 525361_._3_._peg_._86 or 525361_._3_._peg_._86

21. 1-(5'-Phosphoribosyl)-5-amino-4-(N-succinocarboxamide)-imidazole AMP-lyase, EC 4.3.2.2
   SAICAR <-> H+ + Fumarate + AICAR  (cytosol)
   Genes: 525361_._3_._peg_._86 or 525361_._3_._peg_._86

22. IMP:NAD+ oxidoreductase, EC 1.1.1.205
   H2O + NAD + IMP <-> NADH + H+ + XMP  (cytosol)
   Genes: 525361_._3_._peg_._1405

23. ATP:GMP phosphotransferase, EC 2.7.4.8
   ATP + H+ + GMP <-> ADP + GDP  (cytosol)
   Genes: 525361_._3_._peg_._615 or 525361_._3_._peg_._615

24. Deoxyguanosine:orthophosphate ribosyltransferase, EC 2.4.2.1, 2.4.2.4
   Phosphate + Deoxyguanosine <-> Guanine + deoxyribose-1-phosphate  (cytosol)
   Genes: 525361_._3_._peg_._1766

25. Guanine aminohydrolase, EC 3.5.4.3
   H2O + H+ + Guanine -> NH3 + XAN  (cytosol)
   Genes: 525361_._3_._peg_._100 or 525361_._3_._peg_._2797

26. XMP:pyrophosphate phosphoribosyltransferase, EC 2.4.2.22, 2.4.2.8
   PRPP + XAN -> PPi + H+ + XMP  (cytosol)
   Genes: 525361_._3_._peg_._1519 or 525361_._3_._peg_._83

27. Xanthosine:orthophosphate ribosyltransferase, EC 2.4.2.-, 2.4.2.1
   Phosphate + Xanthosine <-> XAN + Ribose 1-phosphate  (cytosol)
   Genes: 525361_._3_._peg_._1766

28. inosine:phosphate alpha-D-ribosyltransferase, EC 2.4.2.1, 2.4.2.15
   Phosphate + Inosine <-> HYXN + Ribose 1-phosphate  (cytosol)
   Genes: 525361_._3_._peg_._1766

29. IMP:diphosphate phospho-D-ribosyltransferase, EC 2.4.2.8
   PRPP + HYXN -> PPi + H+ + IMP  (cytosol)
   Genes: 525361_._3_._peg_._1519

30. Deoxyinosine:orthophosphate ribosyltransferase, EC 2.4.2.1, 2.4.2.4
   Phosphate + Deoxyinosine <-> HYXN + deoxyribose-1-phosphate  (cytosol)
   Genes: 525361_._3_._peg_._1766

31. Deoxyadenosine:orthophosphate ribosyltransferase, EC 2.4.2.1
   Phosphate + Deoxyadenosine <-> Adenine + deoxyribose-1-phosphate  (cytosol)
   Genes: 525361_._3_._peg_._1766

32. AMP:diphosphate phospho-D-ribosyltransferase, EC 2.4.2.7, 2.4.2.8
   PRPP + Adenine -> PPi + AMP + H+  (cytosol)
   Genes: 525361_._3_._peg_._541

33. Adenosine:phosphate alpha-D-ribosyltransferase, EC 2.4.2.1
   Phosphate + Adenosine <-> Adenine + Ribose 1-phosphate  (cytosol)
   Genes: 525361_._3_._peg_._1766

34. urate-3-ribonucleoside:phosphate D-ribosyltransferase, EC 2.4.2.16
   Phosphate + Urate-3-ribonucleoside <-> Urate + Ribose 1-phosphate  (cytosol)
   Genes: 525361_._3_._peg_._2798

35. 1-(5-Phosphoribosyl)-5-amino-4-carboxyimidazole:L-aspartate ligase (ADP-forming), EC 6.3.2.6
   ATP + L-Aspartate + 5'-Phosphoribosyl-4-carboxy-5-aminoimidazole -> ADP + Phosphate + H+ + SAICAR  (cytosol)
   Genes: 525361_._3_._peg_._756 or 525361_._3_._peg_._751

36. ATP:IDP phosphotransferase, EC 2.7.4.6
   ATP + IDP <-> ADP + ITP  (cytosol)
   Genes: 525361_._3_._peg_._1844

37. ADPribose ribophosphohydrolase, EC 3.6.1.-, 3.6.1.13, 3.6.1.21
   H2O + ADPribose -> AMP + 2 H+ + ribose-5-phosphate  (cytosol)
   Genes: 525361_._3_._peg_._242 or 525361_._3_._peg_._397

38. ATP:deoxyadenosine 5'-phosphotransferase, EC 2.7.1.76
   ATP + Deoxyadenosine <-> ADP + H+ + dAMP  (cytosol)
   Genes: 525361_._3_._peg_._169 and 525361_._3_._peg_._169

39. ATP:dAMP phosphotransferase, EC 2.7.4.11, 2.7.4.3
   ATP + H+ + dAMP <-> ADP + dADP  (cytosol)
   Genes: 525361_._3_._peg_._2266

40. ATP:dADP phosphotransferase, EC 2.7.4.6
   ATP + dADP <-> ADP + dATP  (cytosol)
   Genes: 525361_._3_._peg_._1844

41. 2'-Deoxyadenosine 5'-diphosphate:oxidized-thioredoxin 2'-oxidoreductase, EC 1.17.4.1
   ADP + trdrd -> H2O + dADP + trdox  (cytosol)
   Genes: 525361_._3_._peg_._1854 and 525361_._3_._peg_._423 and 525361_._3_._peg_._424

42. ATP:GTP 3'-diphosphotransferase, EC 2.7.6.5
   ATP + GTP <-> AMP + 2 H+ + Guanosine 5'-triphosphate,3'-diphosphate  (cytosol)
   Genes: 525361_._3_._peg_._516 or 525361_._3_._peg_._826

43. ATP diphosphate-lyase (cyclizing; 3',5'-cyclic-AMP-forming), EC 4.6.1.1
   ATP -> PPi + H+ + cAMP  (cytosol)
   Genes: 525361_._3_._peg_._825 or 525361_._3_._peg_._825

44. 2',3'-Cyclic AMP 3'-nucleotidohydrolase, EC 3.1.4.16
   H2O + 2',3'-Cyclic AMP -> H+ + 3'-AMP  (cytosol)
   Genes: 525361_._3_._peg_._310

45. 2',3'-Cyclic GMP 3'-nucleotidohydrolase, EC 3.1.4.16
   H2O + 2',3'-Cyclic GMP -> H+ + Gp  (cytosol)
   Genes: 525361_._3_._peg_._310

46. ATP:adenosine 5'-phosphotransferase, EC 2.7.1.20, 2.7.1.74
   ATP + Adenosine <-> ADP + AMP + H+  (cytosol)
   Genes: 525361_._3_._peg_._704

47. 2'-Deoxyguanosine 5'-diphosphate:oxidized-thioredoxin 2'-oxidoreductase, EC 1.17.4.1
   GDP + trdrd -> H2O + dGDP + trdox  (cytosol)
   Genes: 525361_._3_._peg_._1854 and 525361_._3_._peg_._423 and 525361_._3_._peg_._424

48. 5-Hydroxyisourate amidohydrolase, EC 3.5.2.17
   H2O + 5-Hydroxyisourate -> H+ + 5-Hydroxy-2-oxo-4-ureido-2,5-dihydro-1H-imidazole-5-carboxylate  (cytosol)
   Genes: 525361_._3_._peg_._408

49. rxn04457
   5-Hydroxy-2-oxo-4-ureido-2,5-dihydro-1H-imidazole-5-carboxylate -> CO2 + (R)-Allantoin  (cytosol)

50. Deoxyadenosine aminohydrolase, EC 3.5.4.4
   H2O + H+ + Deoxyadenosine -> NH3 + Deoxyinosine  (cytosol)
   Genes: 525361_._3_._peg_._2797

51. Adenosine aminohydrolase, EC 3.5.4.4
   H2O + H+ + Adenosine -> NH3 + Inosine  (cytosol)
   Genes: 525361_._3_._peg_._2797

52. 2'-Deoxyadenosine 5'-triphosphate:oxydized-thioredoxin 2'-oxidoreductase, EC 1.17.4.2
   ATP + trdrd -> H2O + dATP + trdox  (cytosol)
   Genes: 525361_._3_._peg_._1526

Subsystem: Purine metabolism